One subsystem of 1840518.6 (emmamglass/bacterialvaginosis_interactions), a genome-scale metabolic model of Gardnerella sp. 30-4: 4 reactions and 3 genes.
The model file names no subsystems; reactions are grouped by the subsystem or pathway that their identifiers have in BiGG, VMH, KEGG or MetaCyc, so a group may be only a fragment of its pathway.
Gene identifiers with a prefix, such as gva:HMPREF0424_1199, appear to be sequence matches in KEGG and can belong to other species.

1. Propionyl-Coa Carboxylase, EC 6.4.1.3
   Propionyl-CoA + ATP + H2CO3 → D-methylmalonyl-CoA + ADP + Phosphate + H+  (cytosol)
   Genes: gva:HMPREF0424_1199 or gvh:HMPREF9231_0304

2. Valine Transaminase, EC 2.6.1.42, 2.6.1.6
   2-Oxoglutarate + L-Valine ⇌ L-Glutamate + 3-Methyl-2-oxobutanoate  (cytosol)
   Genes: gva:HMPREF0424_0858

3. Isoleucine Transaminase, EC 2.6.1.42
   L-Isoleucine + 2-Oxoglutarate ⇌ 3MOP + L-Glutamate  (cytosol)
   Genes: gva:HMPREF0424_0858

4. BRANCHED-CHAINAMINOTRANSFERLEU-RXN, EC 2.6.1.42, 2.6.1.6, 2.6.1.67
   L-Leucine + 2-Oxoglutarate ⇌ 4MOP + L-Glutamate  (cytosol)
   Genes: gva:HMPREF0424_0858

Genes: gva:HMPREF0424_1199, gvh:HMPREF9231_0304, gva:HMPREF0424_0858

Subsystem: Valine, leucine and isoleucine degradation